Primary amine metabolism in Escherichia coli KTE25
Subsystem of AGORA2 Escherichia coli KTE25, a genome-scale metabolic model of Escherichia coli KTE25, version 2.01. It holds 4 reactions and 5 genes.

1. N-Methyl-2-oxoglutaramate methylamidohydrolase (MOGMAH)
   H2O + N-Methyl-2-oxoglutaramate ⇌ 2-Oxoglutarate + methylammonium  (cytosol)
   Genes: WEI_RS00190

2. Octopamine hydro-lyase (deaminating) (OPMNHL)
   p-Hydroxyphenylethanolamine ⇌ (4-hydroxyphenyl)acetaldehyde + Ammonium  (cytosol)
   Genes: WEI_RS08715 or WP_001296250.1

3. NADH:trimethylamine-N-oxide oxidoreductase, irreversible (FTMAORi)
   FAD + H2O + trimethylamine → FADH2 + H+ + Trimethylamine N-oxide  (cytosol)
   Genes: WEI_RS10760 or WEI_RS14670

4. NADH:trimethylamine-N-oxide oxidorductase, irreversible (NTMAORi)
   2 H+ + NADH + Trimethylamine N-oxide → H2O + NAD+ + trimethylamine  (cytosol)
   Genes: WEI_RS10760 or WEI_RS14670